# Biosynthesis of cofactors - Leptotrichia shahii
KEGG pathway lsz01240
Organism: Leptotrichia shahii (Prokaryotes > Bacteria > Fusobacteriota > Leptotrichia)
Projected from a reference pathway through KEGG orthologs, so not all of it need apply to this organism.
Class: Pathway map

Cobalamin biosynthesis, cobyrinate a,c-diamide => cobalamin (module M00122, complete in this genome):
Step 1: Cob(II)yrinate a,c diamide => Adenosyl cobyrinate a,c diamide. 2 ATP + 2 Cob(II)yrinate a,c diamide + [Reduced NADPH---hemoprotein reductase] <=> 2 Triphosphate + 2 Adenosyl cobyrinate a,c diamide + [Oxidized NADPH---hemoprotein reductase] (R12184, EC 2.5.1.17). Catalysed by cob(I)alamin adenosyltransferase: JCM16776_0847.
Step 2: Adenosyl cobyrinate a,c diamide => Adenosyl cobyrinate hexaamide. Adenosyl cobyrinate a,c diamide + 4 L-Glutamine + 4 ATP + 4 H2O <=> Adenosyl cobyrinate hexaamide + 4 L-Glutamate + 4 Orthophosphate + 4 ADP (R05225, EC 6.3.5.10). Catalysed by adenosylcobyric acid synthase: JCM16776_0072.
Step 3: Adenosyl cobyrinate hexaamide => Adenosyl cobinamide. ATP + Adenosyl cobyrinate hexaamide + (R)-1-Aminopropan-2-ol <=> ADP + Orthophosphate + Adenosyl cobinamide (R07302, EC 6.3.1.10). Catalysed by adenosylcobinamide-phosphate synthase: JCM16776_1511.
Step 4: Adenosyl cobinamide => Adenosyl cobinamide phosphate. Adenosyl cobinamide + ATP <=> Adenosyl cobinamide phosphate + ADP (R05221, EC 2.7.1.156). Catalysed by adenosylcobinamide kinase / adenosylcobinamide-phosphate guanylyltransferase: JCM16776_0363. Alternatively: Adenosyl cobinamide + GTP <=> Adenosyl cobinamide phosphate + GDP (R06558, EC 2.7.1.156). Catalysed by adenosylcobinamide kinase / adenosylcobinamide-phosphate guanylyltransferase: JCM16776_0363.
Alternative to steps 3-4: Adenosyl cobyrinate hexaamide => Adenosyl cobinamide phosphate. Adenosyl cobyrinate hexaamide + D-1-Aminopropan-2-ol O-phosphate + ATP <=> Adenosyl cobinamide phosphate + ADP + Orthophosphate (R06529, EC 6.3.1.10). Catalysed by adenosylcobinamide-phosphate synthase: JCM16776_1511.
Step 5: Adenosyl cobinamide phosphate => Adenosine-GDP-cobinamide. Adenosyl cobinamide phosphate + GTP <=> Adenosine-GDP-cobinamide + Diphosphate (R05222, EC 2.7.7.62). Catalysed by adenosylcobinamide kinase / adenosylcobinamide-phosphate guanylyltransferase: JCM16776_0363.
Step 6: New starting compound: Dimethylbenzimidazole => N1-(5-Phospho-alpha-D-ribosyl)-5,6-dimethylbenzimidazole. Nicotinate D-ribonucleotide + Dimethylbenzimidazole <=> Nicotinate + N1-(5-Phospho-alpha-D-ribosyl)-5,6-dimethylbenzimidazole + H+ (R04148, EC 2.4.2.21). Catalysed by nicotinate-nucleotide--dimethylbenzimidazole phosphoribosyltransferase: JCM16776_1540.
Step 7: N1-(5-Phospho-alpha-D-ribosyl)-5,6-dimethylbenzimidazole => alpha-Ribazole. Reaction R04594. No gene is listed for this step.
Step 8: Adenosine-GDP-cobinamide + alpha-Ribazole => Cobamide coenzyme. Cobamide coenzyme + GMP <=> Adenosine-GDP-cobinamide + alpha-Ribazole (R05223, EC 2.7.8.26). Catalysed by adenosylcobinamide-GDP ribazoletransferase: JCM16776_1538.

De novo pyrimidine biosynthesis, glutamine (+ PRPP) => UMP (module M00051, complete in this genome):
Step 1: L-Glutamine => Carbamoyl phosphate. 2 ATP + L-Glutamine + HCO3- + H2O <=> 2 ADP + Orthophosphate + L-Glutamate + Carbamoyl phosphate (R00575, EC 6.3.5.5). Catalysed by carbamoyl-phosphate synthase large subunit: carB (JCM16776_1209); carbamoyl-phosphate synthase small subunit: JCM16776_1210.
Step 2: Carbamoyl phosphate => N-Carbamoyl-L-aspartate. Carbamoyl phosphate + L-Aspartate <=> Orthophosphate + N-Carbamoyl-L-aspartate (R01397, EC 2.1.3.2). Catalysed by aspartate carbamoyltransferase catalytic subunit: JCM16776_0694; aspartate carbamoyltransferase regulatory subunit: JCM16776_0695.
Step 3: N-Carbamoyl-L-aspartate => (S)-Dihydroorotate. (S)-Dihydroorotate + H2O <=> N-Carbamoyl-L-aspartate (R01993, EC 3.5.2.3). Catalysed by dihydroorotase: JCM16776_0776.
Step 4: (S)-Dihydroorotate => Orotate. (S)-Dihydroorotate + Fumarate <=> Orotate + Succinate (R01867, EC 1.3.98.1). Catalysed by dihydroorotate dehydrogenase (fumarate): JCM16776_0398.
Step 5: Orotate + 5-Phospho-alpha-D-ribose 1-diphosphate => Orotidine 5'-phosphate. Orotidine 5'-phosphate + Diphosphate <=> Orotate + 5-Phospho-alpha-D-ribose 1-diphosphate (R01870, EC 2.4.2.10). Catalysed by orotate phosphoribosyltransferase: JCM16776_0777.
Step 6: Orotidine 5'-phosphate => UMP. Orotidine 5'-phosphate <=> UMP + CO2 (R00965, EC 4.1.1.23). Catalysed by orotidine-5'-phosphate decarboxylase: JCM16776_0697.

Coenzyme A biosynthesis, pantothenate => CoA (module M00120, complete in this genome):
Step 1: Pantothenate => D-4'-Phosphopantothenate. ATP + Pantothenate <=> ADP + D-4'-Phosphopantothenate (R03018, EC 2.7.1.33). Catalysed by type III pantothenate kinase: JCM16776_1195.
Step 2: D-4'-Phosphopantothenate => (R)-4'-Phosphopantothenoyl-L-cysteine. CTP + D-4'-Phosphopantothenate + L-Cysteine <=> CMP + Diphosphate + (R)-4'-Phosphopantothenoyl-L-cysteine (R04231, EC 6.3.2.5). Catalysed by phosphopantothenoylcysteine decarboxylase / phosphopantothenate---cysteine ligase: JCM16776_1563.
Step 3: (R)-4'-Phosphopantothenoyl-L-cysteine => Pantetheine 4'-phosphate. (R)-4'-Phosphopantothenoyl-L-cysteine <=> Pantetheine 4'-phosphate + CO2 (R03269, EC 4.1.1.36). Catalysed by phosphopantothenoylcysteine decarboxylase / phosphopantothenate---cysteine ligase: JCM16776_1563.
Step 4: Pantetheine 4'-phosphate => Dephospho-CoA. ATP + Pantetheine 4'-phosphate <=> Diphosphate + Dephospho-CoA (R03035, EC 2.7.7.3). Catalysed by pantetheine-phosphate adenylyltransferase: JCM16776_0874.
Step 5: Dephospho-CoA => CoA. ATP + Dephospho-CoA <=> ADP + CoA (R00130, EC 2.7.1.24). Catalysed by dephospho-CoA kinase: coaE (JCM16776_1435).

C1-unit interconversion, prokaryotes (module M00140, complete in this genome):
Step 1: Tetrahydrofolate => 5,10-Methylenetetrahydrofolate. 5,10-Methylenetetrahydrofolate + Glycine + H2O <=> Tetrahydrofolate + L-Serine (R00945, EC 2.1.2.1). Catalysed by glycine hydroxymethyltransferase: glyA (JCM16776_1072).
Step 2: 5,10-Methylenetetrahydrofolate <=> 5,10-Methenyltetrahydrofolate. 5,10-Methylenetetrahydrofolate + NADP+ <=> 5,10-Methenyltetrahydrofolate + NADPH (R01220, EC 1.5.1.5). Catalysed by methylenetetrahydrofolate dehydrogenase (NADP+) / methenyltetrahydrofolate cyclohydrolase: JCM16776_1822.
Step 3: 5,10-Methenyltetrahydrofolate <=> 10-Formyltetrahydrofolate. 5,10-Methenyltetrahydrofolate + H2O <=> 10-Formyltetrahydrofolate + H+ (R01655, EC 3.5.4.9). Catalysed by methylenetetrahydrofolate dehydrogenase (NADP+) / methenyltetrahydrofolate cyclohydrolase: JCM16776_1822.
Step 4: 10-Formyltetrahydrofolate => Tetrahydrofolate. Tetrahydrofolate + Formate + ATP <=> ADP + Orthophosphate + 10-Formyltetrahydrofolate (R00943, EC 6.3.4.3). Catalysed by formate--tetrahydrofolate ligase: JCM16776_0417.

Cobalamin biosynthesis, anaerobic, uroporphyrinogen III => sirohydrochlorin => cobyrinate a,c-diamide (module M00924, partly present):
Step 1: Uroporphyrinogen III => Precorrin 2. 2 S-Adenosyl-L-methionine + Uroporphyrinogen III <=> 2 S-Adenosyl-L-homocysteine + Precorrin 2 (R03194, EC 2.1.1.107). Catalysed by uroporphyrinogen III methyltransferase / synthase: JCM16776_0024.
Step 2: Precorrin 2 => Sirohydrochlorin. Precorrin 2 + NAD+ <=> Sirohydrochlorin + NADH + H+ (R03947, EC 1.3.1.76). Catalysed by precorrin-2 dehydrogenase: JCM16776_1537.
Step 3: Sirohydrochlorin => Cobalt-sirohydrochlorin. Sirohydrochlorin + Cobalt ion <=> Cobalt-sirohydrochlorin + 2 H+ (R05807, EC 4.99.1.3). Catalysed by sirohydrochlorin cobaltochelatase: JCM16776_0042.
Step 4: Cobalt-sirohydrochlorin => Cobalt-factor III. Cobalt-sirohydrochlorin + S-Adenosyl-L-methionine <=> Cobalt-factor III + S-Adenosyl-L-homocysteine (R05808, EC 2.1.1.151). Catalysed by precorrin-2/cobalt-factor-2 C20-methyltransferase: JCM16776_0075.
Step 5: Cobalt-factor III => Cobalt-precorrin 4. S-Adenosyl-L-methionine + Cobalt-factor III + Reduced acceptor <=> S-Adenosyl-L-homocysteine + Cobalt-precorrin 4 + Acceptor (R11580, EC 2.1.1.272). Catalysed by precorrin-3B C17-methyltransferase / cobalt-factor III methyltransferase: JCM16776_1553.
Step 6: Cobalt-precorrin 4 => Cobalt-precorrin 5A. Cobalt-precorrin 4 + S-Adenosyl-L-methionine <=> Cobalt-precorrin 5A + S-Adenosyl-L-homocysteine (R05810, EC 2.1.1.271). Catalysed by precorrin-4/cobalt-precorrin-4 C11-methyltransferase: JCM16776_0082.
Step 7: Cobalt-precorrin 5A => Cobalt-precorrin 5B. Cobalt-precorrin 5A + H2O <=> Cobalt-precorrin 5B + Acetaldehyde (R07772, EC 3.7.1.12). Catalysed by cobalt-precorrin 5A hydrolase: JCM16776_1944.
Step 8: Cobalt-precorrin 5B => Cobalt-precorrin 6. Cobalt-precorrin 5B + S-Adenosyl-L-methionine <=> Cobalt-precorrin 6 + S-Adenosyl-L-homocysteine (R07773, EC 2.1.1.195). Catalysed by cobalt-precorrin-5B (C1)-methyltransferase: JCM16776_0035.
Step 9: Cobalt-precorrin 6 => Cobalt-dihydro-precorrin 6. Reaction R05812. No gene is listed for this step.
Step 10: Cobalt-dihydro-precorrin 6 => Cobalt-precorrin 7. Cobalt-dihydro-precorrin 6 + S-Adenosyl-L-methionine <=> Cobalt-precorrin 7 + S-Adenosyl-L-homocysteine + CO2 (R07774, EC 2.1.1.196). Catalysed by cobalt-precorrin-6B (C15)-methyltransferase: JCM16776_1552.
Step 11: Cobalt-precorrin 7 => Cobalt-precorrin 8. Cobalt-precorrin 7 + S-Adenosyl-L-methionine <=> Cobalt-precorrin 8 + S-Adenosyl-L-homocysteine (R07775, EC 2.1.1.289). Catalysed by cobalt-precorrin-7 (C5)-methyltransferase: JCM16776_0034.
Step 12: Cobalt-precorrin 8 <=> Cobyrinate (R05814, EC 5.4.99.60). Catalysed by precorrin-8X/cobalt-precorrin-8 methylmutase: JCM16776_0036.
Step 13: Cobyrinate => Cob(II)yrinate a,c diamide. Cobyrinate + 2 L-Glutamine + 2 ATP + 2 H2O <=> Cob(II)yrinate a,c diamide + 2 L-Glutamate + 2 ADP + 2 Orthophosphate (R05815, EC 6.3.5.11). Catalysed by cobyrinic acid a,c-diamide synthase: JCM16776_0037.

Riboflavin biosynthesis, plants and bacteria, GTP => riboflavin/FMN/FAD (module M00125, partly present):
Step 1: GTP => 2,5-Diamino-6-(5-phospho-D-ribosylamino)pyrimidin-4(3H)-one. GTP + 4 H2O <=> Formate + 2,5-Diamino-6-(5-phospho-D-ribosylamino)pyrimidin-4(3H)-one + 2 Orthophosphate (R00425, EC 3.5.4.25). Catalysed by 3,4-dihydroxy 2-butanone 4-phosphate synthase / GTP cyclohydrolase II: JCM16776_0678.
Step 2: 2,5-Diamino-6-(5-phospho-D-ribosylamino)pyrimidin-4(3H)-one => 5-Amino-6-(5'-phosphoribosylamino)uracil. 2,5-Diamino-6-(5-phospho-D-ribosylamino)pyrimidin-4(3H)-one + H2O <=> 5-Amino-6-(5'-phosphoribosylamino)uracil + Ammonia (R03459, EC 3.5.4.26). Catalysed by diaminohydroxyphosphoribosylaminopyrimidine deaminase / 5-amino-6-(5-phosphoribosylamino)uracil reductase: JCM16776_0680.
Step 3: 5-Amino-6-(5'-phosphoribosylamino)uracil => 5-Amino-6-(5'-phospho-D-ribitylamino)uracil. 5-Amino-6-(5'-phospho-D-ribitylamino)uracil + NADP+ <=> 5-Amino-6-(5'-phosphoribosylamino)uracil + NADPH + H+ (R03458, EC 1.1.1.193). Catalysed by diaminohydroxyphosphoribosylaminopyrimidine deaminase / 5-amino-6-(5-phosphoribosylamino)uracil reductase: JCM16776_0680.
Step 4: 5-Amino-6-(5'-phospho-D-ribitylamino)uracil => 5-Amino-6-(1-D-ribitylamino)uracil. Reaction R07280. No gene is listed for this step.
Step 5: New starting compound: D-Ribulose 5-phosphate => L-3,4-Dihydroxybutan-2-one 4-phosphate. D-Ribulose 5-phosphate <=> L-3,4-Dihydroxybutan-2-one 4-phosphate + Formate (R07281, EC 4.1.99.12). Catalysed by 3,4-dihydroxy 2-butanone 4-phosphate synthase / GTP cyclohydrolase II: JCM16776_0678.
Step 6: 5-Amino-6-(1-D-ribitylamino)uracil + L-3,4-Dihydroxybutan-2-one 4-phosphate => 6,7-Dimethyl-8-(D-ribityl)lumazine. 5-Amino-6-(1-D-ribitylamino)uracil + L-3,4-Dihydroxybutan-2-one 4-phosphate <=> 6,7-Dimethyl-8-(D-ribityl)lumazine + 2 H2O + Orthophosphate (R04457, EC 2.5.1.78). Catalysed by 6,7-dimethyl-8-ribityllumazine synthase: ribH (JCM16776_0681).
Step 7: 6,7-Dimethyl-8-(D-ribityl)lumazine => Riboflavin. 2 6,7-Dimethyl-8-(D-ribityl)lumazine <=> Riboflavin + 5-Amino-6-(1-D-ribitylamino)uracil (R00066, EC 2.5.1.9). Catalysed by riboflavin synthase: JCM16776_0679.
Step 8: Riboflavin => FMN. ATP + Riboflavin <=> ADP + FMN (R00549, EC 2.7.1.26). Catalysed by riboflavin kinase / FMN adenylyltransferase: JCM16776_1009.
Step 9: FMN => FAD. ATP + FMN <=> Diphosphate + FAD (R00161, EC 2.7.7.2). Catalysed by riboflavin kinase / FMN adenylyltransferase: JCM16776_1009.

Siroheme biosynthesis, glutamyl-tRNA => siroheme (module M00846, partly present):
Step 1: L-Glutamyl-tRNA(Glu) => (S)-4-Amino-5-oxopentanoate. L-Glutamyl-tRNA(Glu) + NADPH + H+ <=> (S)-4-Amino-5-oxopentanoate + tRNA(Glu) + NADP+ (R04109, EC 1.2.1.70). Catalysed by glutamyl-tRNA reductase: JCM16776_0026.
Step 2: (S)-4-Amino-5-oxopentanoate => 5-Aminolevulinate. 5-Aminolevulinate <=> (S)-4-Amino-5-oxopentanoate (R02272, EC 5.4.3.8). Catalysed by glutamate-1-semialdehyde 2,1-aminomutase: JCM16776_1541.
Step 3: 5-Aminolevulinate => Porphobilinogen. 2 5-Aminolevulinate <=> Porphobilinogen + 2 H2O (R00036, EC 4.2.1.24). Catalysed by porphobilinogen synthase: JCM16776_1536.
Step 4: Porphobilinogen => Hydroxymethylbilane. 4 Porphobilinogen + H2O <=> Hydroxymethylbilane + 4 Ammonia (R00084, EC 2.5.1.61). Catalysed by hydroxymethylbilane synthase: hemC (JCM16776_0025).
Step 5: Hydroxymethylbilane => Uroporphyrinogen III. Hydroxymethylbilane <=> Uroporphyrinogen III + H2O (R03165, EC 4.2.1.75). Catalysed by uroporphyrinogen III methyltransferase / synthase: JCM16776_0024.
Step 6: Uroporphyrinogen III => Precorrin 2. Reaction R03194 (JCM16776_0024), as in step 1 of module M00924.
Step 7: Precorrin 2 => Sirohydrochlorin. Reaction R03947 (JCM16776_1537), as in step 2 of module M00924.
Step 8: Sirohydrochlorin => Siroheme. Reaction R02864. No gene is listed for this step.

Pimeloyl-ACP biosynthesis, BioC-BioH pathway, malonyl-ACP => pimeloyl-ACP (module M00572, partly present):
Step 1: Malonyl-[acyl-carrier protein] => Malonyl-[acp] methyl ester. Reaction R09543. No gene is listed for this step.
Step 2: Malonyl-[acp] methyl ester => 3-Ketoglutaryl-[acp] methyl ester. Malonyl-[acp] methyl ester + Malonyl-[acyl-carrier protein] <=> 3-Ketoglutaryl-[acp] methyl ester + CO2 + Acyl-carrier protein (R10115, EC 2.3.1.179). Catalysed by 3-oxoacyl-[acyl-carrier-protein] synthase II: JCM16776_0872.
Step 3: 3-Ketoglutaryl-[acp] methyl ester => 3-Hydroxyglutaryl-[acp] methyl ester. 3-Ketoglutaryl-[acp] methyl ester + NADPH + H+ <=> 3-Hydroxyglutaryl-[acp] methyl ester + NADP+ (R10116, EC 1.1.1.100). Catalysed by 3-oxoacyl-[acyl-carrier protein] reductase: JCM16776_0351.
Step 4: 3-Hydroxyglutaryl-[acp] methyl ester => Enoylglutaryl-[acp] methyl ester. 3-Hydroxyglutaryl-[acp] methyl ester <=> Enoylglutaryl-[acp] methyl ester + H2O (R10117, EC 4.2.1.59). Catalysed by 3-hydroxyacyl-[acyl-carrier-protein] dehydratase: JCM16776_0893.
Step 5: Enoylglutaryl-[acp] methyl ester => Glutaryl-[acp] methyl ester. Reaction R10118. No gene is listed for this step.
Step 6: Glutaryl-[acp] methyl ester => 3-Ketopimeloyl-[acp] methyl ester. Glutaryl-[acp] methyl ester + Malonyl-[acyl-carrier protein] <=> 3-Ketopimeloyl-[acp] methyl ester + CO2 + Acyl-carrier protein (R10119, EC 2.3.1.179). Catalysed by 3-oxoacyl-[acyl-carrier-protein] synthase II: JCM16776_0872.
Step 7: 3-Ketopimeloyl-[acp] methyl ester => 3-Hydroxypimeloyl-[acp] methyl ester. 3-Ketopimeloyl-[acp] methyl ester + NADPH + H+ <=> 3-Hydroxypimeloyl-[acp] methyl ester + NADP+ (R10120, EC 1.1.1.100). Catalysed by 3-oxoacyl-[acyl-carrier protein] reductase: JCM16776_0351.
Step 8: 3-Hydroxypimeloyl-[acp] methyl ester => Enoylpimeloyl-[acp] methyl ester. 3-Hydroxypimeloyl-[acp] methyl ester <=> Enoylpimeloyl-[acp] methyl ester + H2O (R10121, EC 4.2.1.59). Catalysed by 3-hydroxyacyl-[acyl-carrier-protein] dehydratase: JCM16776_0893.
Step 9: Enoylpimeloyl-[acp] methyl ester => Pimeloyl-[acyl-carrier protein] methyl ester. Reaction R10122. No gene is listed for this step.
Step 10: Pimeloyl-[acyl-carrier protein] methyl ester => Pimeloyl-[acyl-carrier protein]. Reaction R09725. No gene is listed for this step.

Cobalamin biosynthesis, aerobic, uroporphyrinogen III => precorrin 2 => cobyrinate a,c-diamide (module M00925, partly present):
Step 1: Uroporphyrinogen III => Precorrin 2. Reaction R03194 (JCM16776_0024), as in step 1 of module M00924.
Step 2: Precorrin 2 => Precorrin 3A. S-Adenosyl-L-methionine + Precorrin 2 <=> S-Adenosyl-L-homocysteine + Precorrin 3A + H+ (R03948, EC 2.1.1.130). Catalysed by precorrin-2/cobalt-factor-2 C20-methyltransferase: JCM16776_0075.
Step 3: Precorrin 3A => Precorrin 3B. Reaction R05217. No gene is listed for this step.
Step 4: Precorrin 3B => Precorrin 4. S-Adenosyl-L-methionine + Precorrin 3B <=> S-Adenosyl-L-homocysteine + Precorrin 4 (R05180, EC 2.1.1.131). Catalysed by precorrin-3B C17-methyltransferase / cobalt-factor III methyltransferase: JCM16776_1553.
Step 5: Precorrin 4 => Precorrin 5. S-Adenosyl-L-methionine + Precorrin 4 <=> S-Adenosyl-L-homocysteine + Precorrin 5 (R05181, EC 2.1.1.133). Catalysed by precorrin-4/cobalt-precorrin-4 C11-methyltransferase: JCM16776_0082.
Step 6: Precorrin 5 => Precorrin 6X. Reaction R05219. No gene is listed for this step.
Step 7: Precorrin 6X => Precorrin 6Y. Reaction R05150. No gene is listed for this step.
Step 8: Precorrin 6Y => Precorrin 8X. Reaction R05149. No gene is listed for this step.
Step 9: Precorrin 8X <=> Hydrogenobyrinate (R05177, EC 5.4.99.61). Catalysed by precorrin-8X/cobalt-precorrin-8 methylmutase: JCM16776_0036.
Step 10: Hydrogenobyrinate => Hydrogenobyrinate a,c diamide. Hydrogenobyrinate + 2 L-Glutamine + 2 ATP + 2 H2O <=> Hydrogenobyrinate a,c diamide + 2 Orthophosphate + 2 L-Glutamate + 2 ADP (R05224, EC 6.3.5.9). Catalysed by cobyrinic acid a,c-diamide synthase: JCM16776_0037.
Step 11: Hydrogenobyrinate a,c diamide => Cob(II)yrinate a,c diamide. Reaction R05227. No gene is listed for this step.

Adenine ribonucleotide biosynthesis, IMP => ADP,ATP (module M00049, partly present):
Step 1: IMP => N6-(1,2-Dicarboxyethyl)-AMP. GTP + IMP + L-Aspartate <=> GDP + Orthophosphate + N6-(1,2-Dicarboxyethyl)-AMP (R01135, EC 6.3.4.4). Catalysed by adenylosuccinate synthase: JCM16776_1480.
Step 2: N6-(1,2-Dicarboxyethyl)-AMP => AMP. N6-(1,2-Dicarboxyethyl)-AMP <=> Fumarate + AMP (R01083, EC 4.3.2.2). Catalysed by adenylosuccinate lyase: JCM16776_1476.
Step 3: AMP => ADP. ATP + AMP <=> 2 ADP (R00127, EC 2.7.4.3). Catalysed by adenylate kinase: JCM16776_0181.
Step 4: ADP => ATP. Reaction R00331. No gene is listed for this step.

Pyrimidine ribonucleotide biosynthesis, UMP => UDP/UTP,CDP/CTP (module M00052, partly present):
Step 1: UMP <=> UDP. ATP + UMP <=> ADP + UDP (R00158, EC 2.7.4.22). Catalysed by uridylate kinase: JCM16776_0541.
Step 2: UDP <=> UTP. Reaction R00156. No gene is listed for this step.
Step 3: UTP => CTP. ATP + UTP + Ammonia <=> ADP + Orthophosphate + CTP (R00571, EC 6.3.4.2). Catalysed by CTP synthase: JCM16776_1754. Alternatively: ATP + UTP + L-Glutamine + H2O <=> ADP + Orthophosphate + CTP + L-Glutamate (R00573, EC 6.3.4.2). Catalysed by CTP synthase: JCM16776_1754.
Step 4: CTP <=> CDP. Reaction R00570. No gene is listed for this step.

Further reactions:
L-Glutamate => L-Glutamyl-tRNA(Glu). tRNA(Glu) + L-Glutamate + ATP <=> L-Glutamyl-tRNA(Glu) + Diphosphate + AMP (R05578, EC 6.1.1.17). Catalysed by glutamyl-tRNA synthetase: JCM16776_0820.
Adenylyl-[sulfur-carrier protein] => Thiocarboxy-[sulfur-carrier protein]. [Enzyme]-S-sulfanylcysteine + Adenylyl-[sulfur-carrier protein] + Reduced acceptor <=> AMP + Thiocarboxy-[sulfur-carrier protein] + [Enzyme]-cysteine + Acceptor (R07461, EC 2.8.1.4). Catalysed by tRNA uracil 4-sulfurtransferase: JCM16776_0473.
Deamino-NAD+ => NAD+. ATP + Deamino-NAD+ + Ammonia <=> AMP + Diphosphate + NAD+ (R00189, EC 6.3.1.5). Catalysed by NAD+ synthase: JCM16776_0419.
D-Fructose 6-phosphate => D-Mannose 6-phosphate. D-Mannose 6-phosphate <=> D-Fructose 6-phosphate (R00772, EC 5.3.1.8). Catalysed by mannose-6-phosphate isomerase: JCM16776_1632.
Dihydropteroate => Dihydrofolate. ATP + Dihydropteroate + L-Glutamate <=> ADP + Orthophosphate + Dihydrofolate (R02237, EC 6.3.2.12, 6.3.2.17). Catalysed by dihydrofolate synthase / folylpolyglutamate synthase: JCM16776_1640.
Dihydrofolate <=> Tetrahydrofolate. Tetrahydrofolate + NAD+ <=> Dihydrofolate + NADH + H+ (R00936, EC 1.5.1.3). Catalysed by dihydrofolate reductase: JCM16776_0651.
Dihydrofolate <=> Tetrahydrofolate. Tetrahydrofolate + NADP+ <=> Dihydrofolate + NADPH + H+ (R00939, EC 1.5.1.3). Catalysed by dihydrofolate reductase: JCM16776_0651.
D-Glucose 1-phosphate => UDP-glucose. UTP + D-Glucose 1-phosphate <=> Diphosphate + UDP-glucose (R00289, EC 2.7.7.9). Catalysed by UTP--glucose-1-phosphate uridylyltransferase: JCM16776_1051, JCM16776_1894.
Thiamine => Thiamin diphosphate. ATP + Thiamine <=> AMP + Thiamin diphosphate (R00619, EC 2.7.6.2). Catalysed by thiamine pyrophosphokinase: JCM16776_0058.
Dethiobiotin => Biotin. Dethiobiotin + Sulfur donor + 2 S-Adenosyl-L-methionine + 2 e- + 2 H+ <=> Biotin + 2 L-Methionine + 2 5'-Deoxyadenosine (R01078, EC 2.8.1.6). Catalysed by biotin synthase: JCM16776_0832.
L-Valine <=> 3-Methyl-2-oxobutanoic acid. L-Valine + 2-Oxoglutarate <=> 3-Methyl-2-oxobutanoic acid + L-Glutamate (R01214, EC 2.6.1.42). Catalysed by branched-chain amino acid aminotransferase: JCM16776_1656.
D-Ribose 5-phosphate + D-Glyceraldehyde 3-phosphate + L-Glutamine => Pyridoxal phosphate. D-Ribose 5-phosphate + D-Glyceraldehyde 3-phosphate + L-Glutamine <=> Pyridoxal phosphate + L-Glutamate + 3 H2O + Orthophosphate (R10089, EC 4.3.3.6). Catalysed by pyridoxal 5'-phosphate synthase pdxS subunit: pdxS (JCM16776_0869); pyridoxal 5'-phosphate synthase pdxT subunit: pdxT (JCM16776_0870).
Phylloquinone => Phylloquinol. Phylloquinone + NADH + H+ <=> Phylloquinol + NAD+ (R03816, EC 1.6.5.2). Catalysed by NAD(P)H dehydrogenase (quinone): JCM16776_1442.
Menaquinone => Menaquinol. Menaquinone + H+ + NADH <=> Menaquinol + NAD+ (R02964, EC 1.6.5.2). Catalysed by NAD(P)H dehydrogenase (quinone): JCM16776_1442.
NAD+ => NADP+. ATP + NAD+ <=> ADP + NADP+ (R00104, EC 2.7.1.23). Catalysed by NAD+ kinase: JCM16776_0519.
Dihydrofolate <=> Folate. Dihydrofolate + NAD+ <=> Folate + NADH + H+ (R02235, EC 1.5.1.3). Catalysed by dihydrofolate reductase: JCM16776_0651.
Folate => Tetrahydrofolate. Tetrahydrofolate + 2 NAD+ <=> Folate + 2 NADH + 2 H+ (R00937, EC 1.5.1.3). Catalysed by dihydrofolate reductase: JCM16776_0651.
Tetrahydrofolate <=> THF-L-glutamate. ATP + Tetrahydrofolate + L-Glutamate <=> ADP + Orthophosphate + THF-L-glutamate (R00942, EC 6.3.2.17). Catalysed by dihydrofolate synthase / folylpolyglutamate synthase: JCM16776_1640.
Folate => Tetrahydrofolate. Tetrahydrofolate + 2 NADP+ <=> Folate + 2 NADPH + 2 H+ (R00940, EC 1.5.1.3). Catalysed by dihydrofolate reductase: JCM16776_0651.
Dihydrofolate <=> Folate. Dihydrofolate + NADP+ <=> Folate + NADPH + H+ (R02236, EC 1.5.1.3). Catalysed by dihydrofolate reductase: JCM16776_0651.
Enzyme N6-(dihydrolipoyl)lysine <=> Enzyme N6-(lipoyl)lysine. Enzyme N6-(dihydrolipoyl)lysine + NAD+ <=> Enzyme N6-(lipoyl)lysine + NADH + H+ (R07618, EC 1.8.1.4). Catalysed by dihydrolipoyl dehydrogenase: lpdA (JCM16776_1644).
Pyridoxal <=> Pyridoxal phosphate. ATP + Pyridoxal <=> ADP + Pyridoxal phosphate (R00174, EC 2.7.1.35). Catalysed by pyridoxine kinase: JCM16776_0471.
L-Methionine => S-Adenosyl-L-methionine. Orthophosphate + Diphosphate + S-Adenosyl-L-methionine <=> ATP + L-Methionine + H2O (R00177, EC 2.5.1.6). Catalysed by S-adenosylmethionine synthetase: JCM16776_1365.
Nicotinate => Nicotinate D-ribonucleotide. Nicotinate D-ribonucleotide + Diphosphate + ADP + Orthophosphate <=> Nicotinate + 5-Phospho-alpha-D-ribose 1-diphosphate + ATP + H2O + H+ (R01724, EC 6.3.4.21). Catalysed by nicotinate phosphoribosyltransferase: JCM16776_0420.
Cob(I)alamin => Cobamide coenzyme. ATP + Cob(I)alamin <=> Triphosphate + Cobamide coenzyme (R01492, EC 2.5.1.17). Catalysed by cob(I)alamin adenosyltransferase: JCM16776_0847.
Pyridoxine <=> Pyridoxine phosphate. ATP + Pyridoxine <=> ADP + Pyridoxine phosphate (R01909, EC 2.7.1.35). Catalysed by pyridoxine kinase: JCM16776_0471.
L-Cysteine => [Enzyme]-S-sulfanylcysteine. [Enzyme]-cysteine + L-Cysteine <=> [Enzyme]-S-sulfanylcysteine + L-Alanine (R07460, EC 2.8.1.7). Catalysed by cysteine desulfurase: JCM16776_0472, JCM16776_1502.
Octanoic acid => [Lipoyl-carrier protein E2]-N6-octanoyl-L-lysine. ATP + Octanoic acid + Lipoyl-carrier protein E2 <=> [Lipoyl-carrier protein E2]-N6-octanoyl-L-lysine + AMP + Diphosphate (R12429, EC 6.3.1.20). Catalysed by lipoate---protein ligase: lplA (JCM16776_1643).
7,8-Dihydrobiopterin => Tetrahydrobiopterin. Tetrahydrobiopterin + NADP+ <=> 7,8-Dihydrobiopterin + NADPH + H+ (R11765, EC 1.5.1.3). Catalysed by dihydrofolate reductase: JCM16776_0651.
THF-polyglutamate <=> THF-polyglutamate. ATP + THF-polyglutamate(n) + L-Glutamate <=> ADP + Orthophosphate + THF-polyglutamate(n+1) (R04241, EC 6.3.2.17). Catalysed by dihydrofolate synthase / folylpolyglutamate synthase: JCM16776_1640.

Modules complete in this genome:
De novo pyrimidine biosynthesis, glutamine (+ PRPP) => UMP (M00051)
C1-unit interconversion, prokaryotes (M00140)
Coenzyme A biosynthesis, pantothenate => CoA (M00120)
Cobalamin biosynthesis, cobyrinate a,c-diamide => cobalamin (M00122)
Pyridoxal phosphate biosynthesis, R5P + glyceraldehyde-3P + glutamine => pyridoxal-P (M00916)
